stachyose degradation in an organism or community that the file does not name
Subsystem of output_orthofinder_from_LF82 (PaulineGHG/aucomana), a genome-scale metabolic model of an organism or community that the file does not name. It holds 3 reactions and 4 genes.

1. Galactokinase (GALACTOKIN-RXN)
   α-D-galactopyranose + ATP <=> H+ + α-D-galactose 1-phosphate + ADP  (cytosol)
   Genes: EC042_0777

2. UTP--glucose-1-phosphate uridylyltransferase (GLUC1PURIDYLTRANS-RXN)
   α-D-glucopyranose 1-phosphate + H+ + UTP <=> UDP-α-D-glucose + diphosphate  (cytosol)
   Genes: (EC042_2279) or (EC042_1291)

3. UDP-glucose 4-epimerase (UDPGLUCEPIM-RXN)
   UDP-α-D-glucose <=> UDP-α-D-galactose  (cytosol)
   Genes: EC042_0779